Benzoate degradation in Cyanothece sp. (strain PCC 7425 / ATCC 29141)
Subsystem of Path2Models BMID000000140888, a genome-scale metabolic model of Cyanothece sp. (strain PCC 7425 / ATCC 29141). It holds 10 reactions and 9 genes.
The model assigns no subsystems; reactions are grouped by the KEGG pathway of their KEGG reaction, so a group may be only a fragment of its pathway. Arrows are two-way because the pipeline did not curate directions.

- CoA + acetoacetyl-CoA(4-) ⇌ 2 acetyl-CoA(4-) in the intracellular. Acetyl-CoA:acetyl-CoA C-acetyltransferase (EC 2.3.1.16, 2.3.1.9), encoded by Cyan7425_4054.
- CoA + 3-oxoadipyl-CoA(5-) ⇌ acetyl-CoA(4-) + succinyl-CoA(5-) in the intracellular. Succinyl-CoA:acetyl-CoA C-acyltransferase (EC 2.3.1.-, 2.3.1.16, 2.3.1.174), encoded by Cyan7425_3064.
- H(+) + NADH(2-) + acetyl-CoA(4-) ⇌ CoA + acetaldehyde + NAD(+) in the intracellular. acetaldehyde:NAD+ oxidoreductase (CoA-acetylating) (EC 1.2.1.10), encoded by Cyan7425_4050 or MetaCyc_GJDE_1786_MONOMER or MetaCyc_GJDE_2540_MONOMER or MetaCyc_GJDE_2570_MONOMER.
- 2-Hydroxymuconate semialdehyde + H2O + NAD(+) ⇌ H(+) + NADH(2-) + (3E)-2-oxohex-3-enedioate in the intracellular. 2-Hydroxymuconate semialdehyde:NAD+ 6-oxidoreductase (EC 1.2.1.-, 1.2.1.32, 1.2.1.85), encoded by MetaCyc_GJDE_1786_MONOMER.
- H(+) + (3E)-2-oxohex-3-enedioate ⇌ CO(2) + 2-Hydroxy-2,4-pentadienoate in the intracellular. 4-Oxalocrotonate carboxy-lyase (EC 4.1.1.77), no gene assigned.
- H(+) + 2-(carboxylatomethyl)-5-oxo-2,5-dihydro-2-furoate(2-) ⇌ CO(2) + 5-oxo-4,5-dihydro-2-furylacetate in the intracellular. 4-Carboxymuconolactone carboxy-lyase (EC 4.1.1.44), encoded by MetaCyc_GJDE_1896_MONOMER.
- H2O + 5-oxo-4,5-dihydro-2-furylacetate ⇌ H(+) + 3-oxoadipate in the intracellular. 4-carboxymethylbut-3-en-4-olide enol-lactonohydrolase (EC 3.1.1.24), no gene assigned.
- H(+) + acetoacetyl-CoA(4-) + NADPH ⇌ (S)-3-hydroxybutanoyl-CoA(4-) + NADP(+) in the intracellular. (S)-3-Hydroxybutanoyl-CoA:NADP+ oxidoreductase (EC 1.1.1.157, 1.1.1.35), encoded by Cyan7425_3065.
- H(+) + 3-carboxy-cis,cis-muconate(3-) ⇌ 2-(carboxylatomethyl)-5-oxo-2,5-dihydro-2-furoate(2-) in the intracellular. 2-Carboxy-2,5-dihydro-5-oxofuran-2-acetate lyase (decyclizing) (EC 5.5.1.2), encoded by MetaCyc_GJDE_4078_MONOMER.
- 2 H(+) + 3-carboxy-cis,cis-muconate(3-) ⇌ 3,4-dihydroxybenzoate + dioxygen in the intracellular. Protocatechuate:oxygen 3,4-oxidoreductase (decyclizing) (EC 1.13.11.3), no gene assigned.

Genes: Cyan7425_4054, Cyan7425_3064, Cyan7425_4050, MetaCyc_GJDE_1786_MONOMER, MetaCyc_GJDE_2540_MONOMER, MetaCyc_GJDE_2570_MONOMER, Cyan7425_3065, MetaCyc_GJDE_4078_MONOMER, MetaCyc_GJDE_1896_MONOMER